1660.0 (lanl/friendlyNets): glycine biosynthesis II
Organism: Schaalia odontolytica
3 reactions.
The model file names no subsystems; reactions are grouped by the subsystem or pathway that their identifiers have in BiGG, VMH, KEGG or MetaCyc, so a group may be only a fragment of its pathway.

- DIHYDROLIPOYL-GCVH + NAD → PROTEIN-LIPOYLLYSINE + NADH + H+ in the cytosol. RXN-8629 (EC 1.8.1.4), no gene assigned.
- Glycine + H+ + PROTEIN-LIPOYLLYSINE → CO2 + AMINOMETHYLDIHYDROLIPOYL-GCVH in the cytosol. glycine:H-protein-lipoyllysine oxidoreductase (decarboxylating, acceptor-amino-methylating) (EC 1.4.4.2), no gene assigned.
- AMINOMETHYLDIHYDROLIPOYL-GCVH + Tetrahydrofolate → NH3 + 5-10-Methylenetetrahydrofolate + DIHYDROLIPOYL-GCVH in the cytosol. [protein]-8-S-aminomethyldihydrolipoyllysine:tetrahydrofolate aminomethyltransferase (ammonia-forming) (EC 2.1.2.10), no gene assigned.